filtered-Reactions.tbl (DriesClose/Validation-PaRMMoSaHN): UDP-N-acetyl-D-glucosamine biosynthesis II
Organism: an organism or community that the file does not name
12 reactions and 6 genes.

1. ATP:D-glucose 6-phosphotransferase, EC 2.7.1.1, 2.7.1.2
   D-Glucose + ATP => H+ + ADP + D-glucose-6-phosphate  (cytosol)
   Genes: EABAIN_11245

2. D-glucose-6-phosphate aldose-ketose-isomerase, EC 5.3.1.9
   D-glucose-6-phosphate <=> D-fructose-6-phosphate  (cytosol)
   Genes: EABAIN_11900

3. L-glutamine:D-fructose-6-phosphate isomerase (deaminating), EC 2.6.1.16, 5.3.1.19
   L-Glutamine + D-fructose-6-phosphate <=> L-Glutamate + D-Glucosamine phosphate  (cytosol)
   Genes: EABAIN_05665

4. L-glutamine:D-fructose-6-phosphate isomerase (deaminating), EC 2.6.1.16, 5.3.1.19
   L-Glutamine + 6-O-phosphonato-beta-D-fructofuranose <=> L-Glutamate + D-Glucosamine phosphate  (cytosol)
   Genes: EABAIN_05665

5. Acetyl-CoA:D-glucosamine-6-phosphate N-acetyltransferase, EC 2.3.1.4
   Acetyl-CoA + D-Glucosamine phosphate => H+ + CoA + N-Acetyl-D-glucosamine 6-phosphate  (cytosol)
   Genes: EABAIN_00450

6. N-Acetyl-D-glucosamine 1-phosphate 1,6-phosphomutase, EC 5.4.2.3, 2.7.5.2
   N-Acetyl-D-glucosamine 6-phosphate <=> N-Acetyl-D-glucosamine1-phosphate  (cytosol)
   Genes: EABAIN_02335

7. UTP:N-acetyl-alpha-D-glucosamine-1-phosphate uridylyltransferase, EC 2.7.7.23
   UTP + N-Acetyl-D-glucosamine1-phosphate <=> PPi + UDP-N-acetylglucosamine  (cytosol)
   Genes: EABAIN_10535

8. beta-D-Glucose 6-phosphate ketol-isomerase, EC 5.3.1.9
   beta-D-Glucose 6-phosphate <=> D-fructose-6-phosphate  (cytosol)
   Genes: EABAIN_11900

9. alpha-D-Glucose 6-phosphate ketol-isomerase, EC 5.3.1.9
   D-glucose-6-phosphate <=> beta-D-Glucose 6-phosphate  (cytosol)
   Genes: EABAIN_11900

10. ATP:beta-D-glucose 6-phosphotransferase, EC 2.7.1.1, 2.7.1.2
   beta-D-Glucose + ATP => H+ + ADP + beta-D-Glucose 6-phosphate  (cytosol)
   Genes: EABAIN_11245

11. ATP:alpha-D-glucose 6-phosphotransferase, EC 2.7.1.1, 2.7.1.2
   ATP + ALPHA-D-GLUCOSE => H+ + ADP + 6-O-phosphonato-alpha-D-glucopyranose  (cytosol)
   Genes: EABAIN_11245

12. alpha-D-Glucose 6-phosphate ketol-isomerase, EC 5.3.1.9
   6-O-phosphonato-alpha-D-glucopyranose <=> 6-O-phosphonato-beta-D-fructofuranose  (cytosol)
   Genes: EABAIN_11900